Cardiolipin Biosynthesis CL(i-13:0/i-12:0/a-17:0/i-24:0)[rac] (SMP0431840)

Organism: Mus musculus
Category: Metabolite Pathway / Metabolic

Summary
Cardiolipin (CL) is an important component of the inner mitochondrial membrane where it constitutes about 20% of the total lipid composition. It is essential for the optimal function of numerous enzymes that are involved in mitochondrial energy metabolism (Wikipedia). Cardiolipin biosynthesis occurs mainly in the mitochondria, but there also exists an alternative synthesis route for CDP-diacylglycerol that takes place in the endoplasmic reticulum. This second route may supplement this pathway. All membrane-localized enzymes are coloured dark green in the image. First, dihydroxyacetone phosphate (or glycerone phosphate) from glycolysis is used by the cytosolic enzyme glycerol-3-phosphate dehydrogenase [NAD(+)] to synthesize sn-glycerol 3-phosphate. Second, the mitochondrial outer membrane enzyme glycerol-3-phosphate acyltransferase esterifies an acyl-group to the sn-1 position of sn-glycerol 3-phosphate to form 1-acyl-sn-glycerol 3-phosphate (lysophosphatidic acid or LPA). Third, the enzyme 1-acyl-sn-glycerol-3-phosphate acyltransferase converts LPA into phosphatidic acid (PA or 1,2-diacyl-sn-glycerol 3-phosphate) by esterifying an acyl-group to the sn-2 position of the glycerol backbone. PA is then transferred to the inner mitochondrial membrane to continue cardiolipin synthesis. Fourth, magnesium-dependent phosphatidate cytidylyltransferase catalyzes the conversion of PA into CDP-diacylglycerol. Fifth, CDP-diacylglycerol--glycerol-3-phosphate 3-phosphatidyltransferase synthesizes phosphatidylglycerophosphate (PGP). Sixth, phosphatidylglycerophosphatase and protein-tyrosine phosphatase dephosphorylates PGP to form phosphatidylglycerol (PG). Last, cardiolipin synthase catalyzes the synthesis of cardiolipin by transferring a phosphatidyl group from a second CDP-diacylglycerol to PG. It requires a divalent metal cation cofactor.

Reactions among these elements
1. Dihydroxyacetone phosphate + NADH => Glycerol 3-phosphate + NAD; enzyme: Glycerol-3-phosphate dehydrogenase [NAD(+)], cytoplasmic (Gpd1)
2. Isotridecanoyl-CoA + Glycerol 3-phosphate => Coenzyme A + LysoPA(i-13:0/0:0); enzyme: Glycerol-3-phosphate acyltransferase
3. LysoPA(i-13:0/0:0) + Isododecanoyl-CoA => PA(i-13:0/i-12:0) + Coenzyme A; enzyme: 1-Acyl-sn-glycerol-3-phosphate acyltransferase epsilon
4. Cytidine triphosphate + PA(i-13:0/i-12:0) => Pyrophosphate + CDP-DG(i-13:0/i-12:0); enzyme: Phosphatidate cytidylyltransferase 2
5. CDP-DG(i-13:0/i-12:0) + Glycerol 3-phosphate => PGP(i-13:0/i-12:0) + Cytidine monophosphate; enzyme: CDP-diacylglycerol--glycerol-3-phosphate 3-phosphatidyltransferase, mitochondrial

Proteins
Glycerol-3-phosphate dehydrogenase [NAD(+)], cytoplasmic (Gpd1, P13707); Glycerol-3-phosphate dehydrogenase [NAD(+)], cytoplasmic (Gpd1, Q5DTS5); 1-Acyl-sn-glycerol-3-phosphate acyltransferase epsilon (Agpat5, Q9D1E8); 1-acyl-sn-glycerol-3-phosphate acyltransferase epsilon (Agpat5, Q8CGN6); Phosphatidate cytidylyltransferase 2 (Cds2, Q99L43); Phosphatidate cytidylyltransferase 2 (Cds2, Q6NSU1); CDP-diacylglycerol--glycerol-3-phosphate 3-phosphatidyltransferase, mitochondrial (Pgs1, Q8BHF7); CDP-diacylglycerol--glycerol-3-phosphate 3-phosphatidyltransferase, mitochondrial (Pgs1, Q8R4R7); Phosphatidylglycerophosphatase and protein-tyrosine phosphatase 1 (Ptpmt1, Q66GT5); Phosphatidylglycerophosphatase and protein-tyrosine phosphatase 1 (Ptpmt1, Q9D622); Glycerol-3-phosphate acyltransferase; Cardiolipin synthase

Genes in the diagram
Gpam, Crls1

Metabolites
CDP-DG(a-17:0/i-24:0); CDP-DG(i-13:0/i-12:0); Coenzyme A; Cytidine monophosphate; Cytidine triphosphate; Dihydroxyacetone phosphate; Glycerol 3-phosphate; Hydrogen Ion; Isododecanoyl-CoA; Isotridecanoyl-CoA; LysoPA(i-13:0/0:0); NAD; NADH; PA(i-13:0/i-12:0); PG(16:0/16:0); PGP(i-13:0/i-12:0); Phosphate; Pyrophosphate; Water

References
PMID 3027100, PMID 3755721, PMID 3015943, PMID 1721057, PMID 16682971, PMID 16141072